One subsystem of AGORA2 Escherichia coli KTE209, a genome-scale metabolic model of Escherichia coli KTE209, version 2.01: 182 reactions and 4 genes.

1. 1-hydroxy S-ibuprofen beta-glucuronidase
   1-hydroxy S-ibuprofen-glucuronide + H2O -> 1-hydroxy S-ibuprofen + D-glucuronate + H+  (cytosol)
   Genes: 1181755.3.4286_56.peg

2. 1-OH-midazolam-glucuronide beta-glucuronidase
   1-OH-midazolam-glucuronide + H2O -> 1-OH-midazolam + D-glucuronate  (cytosol)
   Genes: 1181755.3.4286_56.peg

3. 2-hydroxy-atorvastatin-acyl-glucuronide beta-glucuronidase
   2-hydroxy-atorvastatin-acyl-glucuronide + H2O -> 2-hydroxy-atorvastatin-acid / ortho-hydroxy-atorvastatin acid + D-glucuronate + H+  (cytosol)
   Genes: 1181755.3.4286_56.peg

4. 2-hydroxy-atorvastatin-lactone-glucuronide beta-glucuronidase
   2-hydroxy-atorvastatin-lactone-glucuronide + H2O -> 2-hydroxy-atorvastatin-lactone / ortho-hydroxy-atorvastatin lactone + D-glucuronate  (cytosol)
   Genes: 1181755.3.4286_56.peg

5. 2-hydroxy-S-ibuprofen beta-glucuronidase
   2-hydroxy S-ibuprofen-glucuronide + H2O -> 2-hydroxy-S-ibuprofen + D-glucuronate + H+  (cytosol)
   Genes: 1181755.3.4286_56.peg

6. 2-Hydroxy Carbamazepine Glucuronide beta-glucuronidase
   2-Hydroxy Carbamazepine Glucuronide + H2O -> 2-Hydroxycarbamazepine + D-glucuronate  (cytosol)
   Genes: 1181755.3.4286_56.peg

7. 2-Hydroxymetronidazole Glucuronide beta-glucuronidase
   2-Hydroxymetronidazole Glucuronide + H2O -> 2-Hydroxymetronidazole + D-glucuronate  (cytosol)
   Genes: 1181755.3.4286_56.peg

8. 3-hydroxy S-ibuprofen beta-glucuronidase
   3-hydroxy S-ibuprofen-glucuronide + H2O -> 3-hydroxy S-ibuprofen + D-glucuronate + H+  (cytosol)
   Genes: 1181755.3.4286_56.peg

9. 3-Hydroxy Carbamazepine Glucuronide beta-glucuronidase
   3-Hydroxy Carbamazepine Glucuronide + H2O -> 3-Hydroxycarbamazepine + D-glucuronate  (cytosol)
   Genes: 1181755.3.4286_56.peg

10. 3-Hydroxydesloratadine Glucuronide beta-glucuronidase
   3-Hydroxydesloratadine Glucuronide + H2O -> 3-Hydroxydesloratadine + D-glucuronate  (cytosol)
   Genes: 1181755.3.4286_56.peg

11. 3-Hydroxy N-Desethylamiodarone Glucuronide (3-Hydroxy_MDEA_Glc) (M15) beta-glucuronidase
   3-Hydroxy N-Desethylamiodarone Glucuronide (3-Hydroxy_MDEA_Glc) (M15) + H2O -> 3-Hydroxy N-Desethylamiodarone (3-Hydroxy_MDEA) (M8) + D-glucuronate  (cytosol)
   Genes: 1181755.3.4286_56.peg

12. 3-Hydroxymorphinan O-Glucuronide beta-glucuronidase
   3-Hydroxymorphinan O-Glucuronide + H2O -> 3-Hydroxymorphinan + D-glucuronate  (cytosol)
   Genes: 1181755.3.4286_56.peg

13. 4-Dehydroxytempol 1-O-Glucuronide beta-glucuronidase
   4-Dehydroxytempol 1-O-Glucuronide + H2O -> 4-Dehydroxytempol + D-glucuronate + H+  (cytosol)
   Genes: 1181755.3.4286_56.peg

14. 4-OH-midazolam-glucuronide beta-glucuronidase
   4-OH-midazolam-glucuronide + H2O -> 4-OH-midazolam + D-glucuronate  (cytosol)
   Genes: 1181755.3.4286_56.peg

15. 4-Hydroxydiclofenac Glucuronide beta-glucuronidase
   4-Hydroxydiclofenac Glucuronide + H2O -> 4-Hydroxydiclofenac + D-glucuronate + H+  (cytosol)
   Genes: 1181755.3.4286_56.peg

16. 4-Hydroxybenzyl Ketoprofen Glucuronide beta-glucuronidase
   4-Hydroxybenzyl Ketoprofen Glucuronide + H2O -> 4-Hydroxybenzyl Ketoprofen + D-glucuronate + H+  (cytosol)
   Genes: 1181755.3.4286_56.peg

17. 4-Hydroxy Levamisole Glucuronide beta-glucuronidase
   4-Hydroxy Levamisole Glucuronide + H2O -> 4-Hydroxy Levamisole (M1) + D-glucuronate  (cytosol)
   Genes: 1181755.3.4286_56.peg

18. 4-Hydroxymethamphetamine Glucuronide beta-glucuronidase
   4-Hydroxymethamphetamine Glucuronide + H2O -> 4-Hydroxymethamphetamine + D-glucuronate + H+  (cytosol)
   Genes: 1181755.3.4286_56.peg

19. 4-Hydroxypropranolol Glucuronide beta-glucuronidase
   4-Hydroxypropranolol Glucuronide + H2O -> 4-Hydroxypropanolol + D-glucuronate  (cytosol)
   Genes: 1181755.3.4286_56.peg

20. 4-Hydroxy Triazolam Glucuronide beta-glucuronidase
   4-Hydroxy Triazolam Glucuronide + H2O -> 4-Hydroxytriazolam + D-glucuronate  (cytosol)
   Genes: 1181755.3.4286_56.peg

21. 4-Hydroxyvoriconazole Glucuronide beta-glucuronidase
   4-Hydroxyvoriconazole Glucuronide + H2O -> 4-Hydroxyvoriconazole + D-glucuronate + H+  (cytosol)
   Genes: 1181755.3.4286_56.peg

22. Dihydrouracil Dehydrogenase (NADP) (5,6-dihydro-fluorouracil)
   5,6-Dihydro-5-fluorouracil + NADP+ <-> 5-Fluorouracil + H+ + NADPH  (cytosol)
   Genes: 1181755.3.153_36.peg

23. 5-hydroxy-fluvastatin-glucuronide beta-glucuronidase
   5-hydroxy-fluvastatin-glucuronide + H2O -> 5-hydroxy-fluvastatin + D-glucuronate  (cytosol)
   Genes: 1181755.3.4286_56.peg

24. 5-Hydroxy-Sulfapyridine-O-Glucuronide beta-glucuronidase
   5-Hydroxy-Sulfapyridine-O-Glucuronide + H2O -> 5-Hydroxy-Sulfapyridine + D-glucuronate + H+  (cytosol)
   Genes: 1181755.3.4286_56.peg

25. 6-beta-OH-gliclazide-glucuronide beta-glucuronidase
   6-beta-OH-gliclazide-glucuronide + H2O -> 6-beta-OH-gliclazide + D-glucuronate  (cytosol)
   Genes: 1181755.3.4286_56.peg

26. 6-hydroxy-fluvastatin-glucuronide beta-glucuronidase
   6-hydroxy-fluvastatin-glucuronide + H2O -> 6-hydroxy-fluvastatin + D-glucuronate  (cytosol)
   Genes: 1181755.3.4286_56.peg

27. 7-beta-OH-gliclazide beta-glucuronidase
   7-beta-OH-gliclazide-glucuronide + H2O -> 7-beta-OH-gliclazide + D-glucuronate  (cytosol)
   Genes: 1181755.3.4286_56.peg

28. 7-hydroxy-Efavirenz Glucuronide beta-glucuronidase
   7-hydroxy-Efavirenz Glucuronide + H2O -> 7-hydroxy-Efavirenz + D-glucuronate + H+  (cytosol)
   Genes: 1181755.3.4286_56.peg

29. 8 14-Dihydroxyefavirenz Glucuronide beta-glucuronidase
   8,14-Dihydroxyefavirenz Glucuronide + H2O -> 8,14-Dihydroxyefavirenz + D-glucuronate + H+  (cytosol)
   Genes: 1181755.3.4286_56.peg

30. 8-hydroxy-Efavirenz Glucuronide beta-glucuronidase
   8-hydroxy-Efavirenz Glucuronide + H2O -> 8-hydroxy-Efavirenz + D-glucuronate + H+  (cytosol)
   Genes: 1181755.3.4286_56.peg

31. 5-aminosalicylic acid acetylation
   5-Aminosalicylic Acid (Mesalamine) + Acetyl-CoA -> N-Acetyl-5-Aminosalicylic Acid + CoA  (cytosol)
   Genes: 1181755.3.4172_48.peg

32. Acetaminophen glucuronide beta-glucuronidase
   Acetaminophen glucuronide + H2O -> acetaminophen/ paracetamol + D-glucuronate  (cytosol)
   Genes: 1181755.3.4286_56.peg

33. Acetaminophen Glucuronide beta-glucuronidase
   Acetaminophen Glucuronide + H2O -> acetaminophen/ paracetamol + D-glucuronate  (cytosol)
   Genes: 1181755.3.4286_56.peg

34. Acetyl 4-Aminobenzoylglycine Glucuronide beta-glucuronidase
   Acetyl 4-Aminobenzoylglycine Glucuronide + H2O -> Acetyl 4-Aminobenzoylglycine + D-glucuronate  (cytosol)
   Genes: 1181755.3.4286_56.peg

35. Glycerone Phosphate Phosphohydrolase (Fostamatinib), periplasmatic
   O2 [periplasm] + R788 (Fostamatinib) [periplasm] -> CO2 [periplasm] + H+ [cytosol] + phosphate [cytosol] + R406 [periplasm]

36. 4-Hydroxyalprazolam Glucuronide beta-glucuronidase
   4-Hydroxyalprazolam Glucuronide + H2O -> 4-Hydroxyalprazolam + D-glucuronate  (cytosol)
   Genes: 1181755.3.4286_56.peg

37. Alpha-Hydroxyalprazolam Glucuronide beta-glucuronidase
   Alpha-Hydroxyalprazolam Glucuronide + H2O -> Alpha-Hydroxyalprazolam + D-glucuronate  (cytosol)
   Genes: 1181755.3.4286_56.peg

38. Desmethylalfentanil Glucuronide (AM14 Glucuronide) beta-glucuronidase
   Desmethylalfentanil Glucuronide (AM14 Glucuronide) + H2O -> Desmethylalfentanil (AM14) + D-glucuronate + H+  (cytosol)
   Genes: 1181755.3.4286_56.peg

39. AM1c-glucuronide (cyclosporine) beta-glucuronidase
   AM1c-glucuronide (cyclosporine) + H2O -> AM1c (cyclosporine) + D-glucuronate  (cytosol)
   Genes: 1181755.3.4286_56.peg

40. N-(4-Hydroxyphenyl)Propanamide Glucuronide (AM5 Glucuronide) beta-glucuronidase
   N-(4-Hydroxyphenyl)Propanamide Glucuronide (AM5 Glucuronide) + H2O -> N-(4-Hydroxyphenyl)Propanamide (AM5) + D-glucuronate + H+  (cytosol)
   Genes: 1181755.3.4286_56.peg

41. Desmethylnoralfentanil Glucuronide (AM6 Glucuronide) beta-glucuronidase
   Desmethylnoralfentanil Glucuronide (AM6 Glucuronide) + H2O -> Desmethylnoralfentanil (AM6) + D-glucuronate + H+  (cytosol)
   Genes: 1181755.3.4286_56.peg

42. Carboxylamiodarone Glucuronide (M19) beta-glucuronidase
   Carboxylamiodarone Glucuronide (M19) + H2O -> Carboxylamiodarone (M12) + D-glucuronate + H+  (cytosol)
   Genes: 1181755.3.4286_56.peg

43. Amiodarone Glucuronide (M16) beta-glucuronidase
   Amiodarone Glucuronide (M16) + H2O -> Amiodarone + D-glucuronate + H+  (cytosol)
   Genes: 1181755.3.4286_56.peg

44. Amantadine M6 Glucuronide beta-glucuronidase
   Amantadine M6 Glucuronide + H2O -> Oxidation Product Of M3 M6 + D-glucuronate  (cytosol)
   Genes: 1181755.3.4286_56.peg

45. 4-Aminobenzoylglycine Glucuronide beta-glucuronidase
   4-Aminobenzoylglycine Glucuronide + H2O -> 4-Aminobenzoylglycine + D-glucuronate  (cytosol)
   Genes: 1181755.3.4286_56.peg

46. atorvastatin-acyl-glucuronide / G2 beta-glucuronidase
   atorvastatin-acyl-glucuronide / G2 -> atorvastatin-lactone + D-glucuronate  (cytosol)
   Genes: 1181755.3.4286_56.peg

47. atorvastatin-ether-glucuronide -G1 beta-glucuronidase
   atorvastatin-ether-glucuronide -G1 + 2 H2O -> atorvastatin-acid + 2 D-glucuronate  (cytosol)
   Genes: 1181755.3.4286_56.peg

48. atorvastatin-lactone-ether-glucuronide / G3 beta-glucuronidase
   atorvastatin-lactone-ether-glucuronide / G3 + H2O -> atorvastatin-lactone + D-glucuronate  (cytosol)
   Genes: 1181755.3.4286_56.peg

49. Bis-(P-Hydroxy-Phenyl)-Pyridyl-2-Methane Glucuronide beta-glucuronidase
   Bis-(P-Hydroxy-Phenyl)-Pyridyl-2-Methane Glucuronide + H2O -> (Bis-(P-Hydroxyphenyl)-Pyridyl-2-Methane + D-glucuronate + H+  (cytosol)
   Genes: 1181755.3.4286_56.peg

50. BILR M10 beta-glucuronidase
   BILR M10 + H2O -> BILR 355 + D-glucuronate + H+  (cytosol)
   Genes: 1181755.3.4286_56.peg

51. BILR M12 beta-glucuronidase
   BILR M12 + H2O -> BILR M7 + D-glucuronate + H+  (cytosol)
   Genes: 1181755.3.4286_56.peg

52. BILR M15 beta-glucuronidase
   BILR M15 + H2O -> BILR M14 + D-glucuronate + H+  (cytosol)
   Genes: 1181755.3.4286_56.peg

53. BILR M16 beta-glucuronidase
   BILR M16 + H2O -> BILR 355 + D-glucuronate + H+  (cytosol)
   Genes: 1181755.3.4286_56.peg

54. Bosentan Glucuronide beta-glucuronidase
   Bosentan Glucuronide + H2O -> Bosentan + D-glucuronate + H+  (cytosol)
   Genes: 1181755.3.4286_56.peg

55. Benzoic Acid Glucuronide beta-glucuronidase
   Benzoic Acid Glucuronide + H2O -> benzoate + D-glucuronate + H+  (cytosol)
   Genes: 1181755.3.4286_56.peg

56. S-carboxy ibuprofen beta-glucuronidase
   S-carboxy ibuprofen glucuronide + H2O -> S-carboxy ibuprofen + D-glucuronate + H+  (cytosol)
   Genes: 1181755.3.4286_56.peg

57. Carbamazepine Glucuronide beta-glucuronidase
   Carbamazepine Glucuronide + H2O -> Carbamazepine + D-glucuronate  (cytosol)
   Genes: 1181755.3.4286_56.peg

58. Cytochrome Cbb3 oxidase (Ubiquinol), periplasmatic
   4 H+ [cytosol] + 0.5 O2 [cytosol] + Ubiquinol-8 [cytosol] -> H2O [cytosol] + 4 H+ [periplasm] + Ubiquinone-8 [cytosol]

59. CD6168 Glucuronide beta-glucuronidase
   CD6168 Glucuronide + H2O -> CD6168 + D-glucuronate + 2 H+  (cytosol)
   Genes: 1181755.3.4286_56.peg

60. Chloramphenicol 3-Glucuronide beta-glucuronidase
   Chloramphenicol 3-Glucuronide + H2O -> Chloramphenicol + D-glucuronate  (cytosol)
   Genes: 1181755.3.4286_56.peg

61. Carboxycelecoxib Glucuronide beta-glucuronidase
   Carboxycelecoxib Glucuronide + H2O -> Carboxycelecoxib + D-glucuronate + H+  (cytosol)
   Genes: 1181755.3.4286_56.peg

62. Celecoxib Glucuronide beta-glucuronidase
   Celecoxib Glucuronide + H2O -> Celecoxib + D-glucuronate  (cytosol)
   Genes: 1181755.3.4286_56.peg

63. Clopidogrel Acyl-Beta-D-Glucuronide beta-glucuronidase
   Clopidogrel Acyl-Beta-D-Glucuronide + H2O -> Clopidogrel Carboxylic Acid + D-glucuronate  (cytosol)
   Genes: 1181755.3.4286_56.peg

64. cerivastatin-M1-glucuronide beta-glucuronidase
   cerivastatin-M1-glucuronide + H2O -> cerivastatin-M1 + D-glucuronate  (cytosol)
   Genes: 1181755.3.4286_56.peg

65. cerivastatin-M23-glucuronide beta-glucuronidase
   cerivastatin-M23-glucuronide + H2O -> cerivastatin-M23 + D-glucuronate  (cytosol)
   Genes: 1181755.3.4286_56.peg

66. Deaminated Amiodarone Glucuronide (M14) beta-glucuronidase
   Deaminated Amiodarone Glucuronide (M14) + H2O -> Deaminated Amiodarone (M5) + D-glucuronate  (cytosol)
   Genes: 1181755.3.4286_56.peg

67. Diclofenac Acyl Glucuronide beta-glucuronidase
   Diclofenac Acyl Glucuronide + H2O -> Diclofenac + D-glucuronate + H+  (cytosol)
   Genes: 1181755.3.4286_56.peg

68. Di-N-Desethylamiodarone Glucuronide Conjugate (DDEA_Glc) beta-glucuronidase
   Di-N-Desethylamiodarone Glucuronide Conjugate (DDEA_Glc) + H2O -> Di-N-Desethylamiodarone (DDEA) + D-glucuronate  (cytosol)
   Genes: 1181755.3.4286_56.peg

69. Desmethylastemozole Glucuronide beta-glucuronidase
   Desmethylastemozole Glucuronide + H2O -> Desmethylastemizole + D-glucuronate  (cytosol)
   Genes: 1181755.3.4286_56.peg

70. Digoxin 16-Glucuronide beta-glucuronidase
   Digoxin 16-Glucuronide + H2O -> Digoxin + D-glucuronate + H+  (cytosol)
   Genes: 1181755.3.4286_56.peg

71. Deleobuvir Glucuronide beta-glucuronidase
   Deleobuvir Glucuronide + H2O -> Deleobuvir + D-glucuronate + 2 H+  (cytosol)
   Genes: 1181755.3.4286_56.peg

72. Donepezil Metabolite M11 beta-glucuronidase
   Donepezil Metabolite M11 + H2O -> 6-O-Desmethyldonepezil + D-glucuronate  (cytosol)
   Genes: 1181755.3.4286_56.peg

73. Donepezil Metabolite M12 beta-glucuronidase
   Donepezil Metabolite M12 + H2O -> 5-O-Desmethyl Donepezil + D-glucuronate  (cytosol)
   Genes: 1181755.3.4286_56.peg

74. Donepezil Metabolite M13 beta-glucuronidase
   Donepezil Metabolite M13 + H2O -> Donepezil Metabolite M9 + D-glucuronate  (cytosol)
   Genes: 1181755.3.4286_56.peg

75. Donepezil Metabolite M14 beta-glucuronidase
   Donepezil Metabolite M14 + H2O -> Donepezil Metabolite M9 + D-glucuronate  (cytosol)
   Genes: 1181755.3.4286_56.peg

76. Etravarine Dihydroxylated Glucuronide beta-glucuronidase
   Etravarine Dihydroxylated Glucuronide + H2O -> Etravarine Dihydroxylated (M4, M5, M6) + D-glucuronate + H+  (cytosol)
   Genes: 1181755.3.4286_56.peg

77. Dihydroxyvoriconazole Glucuronide beta-glucuronidase
   Dihydroxyvoriconazole Glucuronide + H2O -> Dihydroxyvoriconazole + D-glucuronate + H+  (cytosol)
   Genes: 1181755.3.4286_56.peg

78. Dextrorphan O-Glucuronide beta-glucuronidase
   Dextrorphan O-Glucuronide + H2O -> Dextrorphan + D-glucuronate + H+  (cytosol)
   Genes: 1181755.3.4286_56.peg

79. Efavirenz Glucuronide beta-glucuronidase
   Efavirenz Glucuronide + H2O -> Efavirenz + D-glucuronate + H+  (cytosol)
   Genes: 1181755.3.4286_56.peg

80. Eltrombopag Glucuronide (M2) beta-glucuronidase
   Eltrombopag Glucuronide (M2) + H2O -> Eltrombopag + D-glucuronate + H+  (cytosol)
   Genes: 1181755.3.4286_56.peg

81. Eltrombopag M4 (Glucuronide Conjugate) beta-glucuronidase
   Eltrombopag M4 (Glucuronide Conjugate) + H2O -> D-glucuronate + H+ + Sb_Y (Intermediate Of M4)  (cytosol)
   Genes: 1181755.3.4286_56.peg

82. Estradiol-17-glucuronide beta-glucuronidase
   17beta-estradiol 3-glucosiduronic acid + H2O -> Estradiol c + D-glucuronate + H+  (cytosol)
   Genes: 1181755.3.4286_56.peg

83. Estriol-16-glucuronide beta-glucuronidase
   16-Glucuronide-estriol + H2O -> Estriol c + D-glucuronate + H+  (cytosol)
   Genes: 1181755.3.4286_56.peg

84. Estrone-3-glucuronide beta-glucuronidase
   estrone 3-glucosiduronic acid + H2O -> Estrone cytosol + D-glucuronate + H+  (cytosol)
   Genes: 1181755.3.4286_56.peg

85. Ezetimibe Glucuronide beta-glucuronidase
   Ezetimibe Glucuronide + H2O -> Ezetimibe + D-glucuronate  (cytosol)
   Genes: 1181755.3.4286_56.peg

86. Cytosine Deaminase (5-Fluorocytosine)
   5-Fluorocytosine + H2O + H+ -> 5-Fluorouracil + Ammonium  (cytosol)
   Genes: 1181755.3.3086.peg

87. Cytosine Deaminase (5-Fluorocytosine), periplasmatic
   5-Fluorocytosine + H2O + H+ -> 5-Fluorouracil + Ammonium  (periplasm)

88. fluvstatin-glucuronide beta-glucuronidase
   fluvstatin-glucuronide + H2O -> fluvastatin + D-glucuronate  (cytosol)
   Genes: 1181755.3.4286_56.peg

89. des-isopropyl-dihydro-fluvastatin-tetranor-glucuronide beta-glucuronidase
   des-isopropyl-dihydro-fluvastatin-tetranor-glucuronide + H2O -> des-isopropyl-dihydro-fluvastatin-tetranor + D-glucuronate  (cytosol)
   Genes: 1181755.3.4286_56.peg

90. Galantamine Glucuronide beta-glucuronidase
   Galantamine Glucuronide + H2O -> D-glucuronate + Galantamine  (cytosol)
   Genes: 1181755.3.4286_56.peg

91. Gemfibrozil 1-O-Beta-Glucuronide beta-glucuronidase
   Gemfibrozil 1-O-Beta-Glucuronide + H2O -> D-glucuronate + Gemfibrozil + H+  (cytosol)
   Genes: 1181755.3.4286_56.peg

92. M3 Glucuronide beta-glucuronidase
   M3 Glucuronide + H2O -> D-glucuronate + Gemfibrozil M3 (Benzoic Acid Metabolite) + H+  (cytosol)
   Genes: 1181755.3.4286_56.peg

93. M2 Glucuronide beta-glucuronidase
   M2 Glucuronide + H2O -> D-glucuronate + Gemfibrozil M2 (Benzyl Alcohol Metabolite) + H+  (cytosol)
   Genes: 1181755.3.4286_56.peg

94. M1 Glucuronide beta-glucuronidase
   M1 Glucuronide + H2O -> D-glucuronate + Gemfibrozil M1 (4-Ring Hydroxylated Metabolite) + H+  (cytosol)
   Genes: 1181755.3.4286_56.peg

95. glucuronide-thiomethyl-acetaminophen conjugate beta-glucuronidase
   glucuronide-thiomethyl-acetaminophen conjugate + H2O -> D-glucuronate + thiomethyl-conjugate-acetaminophen  (cytosol)
   Genes: 1181755.3.4286_56.peg

96. H+/K+ Gastric/Non-Gastric P-ATPase And ABC ATPase, periplasmatic, EC 3.6.3.10, 3.6.3.12
   ATP [cytosol] + H2O [cytosol] + potassium [periplasm] -> ADP [cytosol] + H+ [periplasm] + potassium [cytosol] + phosphate [cytosol]

97. Hesperetin 3 7-Diglucuronide beta-glucuronidase
   H2O + Hesperetin 3,7-Diglucuronide -> D-glucuronate + Hesperetin 7-O-Glucuronide (Aglycone Of Hesperidin)  (cytosol)
   Genes: 1181755.3.4286_56.peg

98. Hesperetin 7-O-Glucuronide (Aglycone Of Hesperidin) beta-glucuronidase
   H2O + Hesperetin 7-O-Glucuronide (Aglycone Of Hesperidin) -> D-glucuronate + Hesperetin  (cytosol)
   Genes: 1181755.3.4286_56.peg

99. Hesperetin 3 7-Diglucuronide beta-glucuronidase
   H2O + Hesperetin 3,7-Diglucuronide -> D-glucuronate + Hesperetin 3-O-Glucuronide (Aglycone Of Hesperidin)  (cytosol)
   Genes: 1181755.3.4286_56.peg

100. Hesperetin 3-O-Glucuronide (Aglycone Of Hesperidin) beta-glucuronidase
   H2O + Hesperetin 3-O-Glucuronide (Aglycone Of Hesperidin) -> D-glucuronate + Hesperetin  (cytosol)
   Genes: 1181755.3.4286_56.peg

101. Hesperetin 3-O-Glucuronide 7-Sulfate beta-glucuronidase
   H2O + Hesperetin 3-O-Glucuronide 7-Sulfate -> D-glucuronate + H+ + Hesperetin 7-O-Sulfate  (cytosol)
   Genes: 1181755.3.4286_56.peg

102. Hesperetin 7-O-Glucuronide 3-Sulfate beta-glucuronidase
   H2O + Hesperetin 7-O-Glucuronide 3-Sulfate -> D-glucuronate + H+ + Hesperetin 3-O-Sulfate  (cytosol)
   Genes: 1181755.3.4286_56.peg

103. ibuprofen acyl glucuronide beta-glucuronidase
   H2O + ibuprofen acyl glucuronide -> D-glucuronate + H+ + ibuprofen-S  (cytosol)
   Genes: 1181755.3.4286_56.peg

104. Indomethacin Glucuronide beta-glucuronidase
   H2O + Indomethacin Glucuronide -> D-glucuronate + H+ + Indomethacin  (cytosol)
   Genes: 1181755.3.4286_56.peg

105. Indanyl Glucuronide M1 beta-glucuronidase
   H2O + Indanyl Glucuronide M1 -> D-glucuronate + H+ + Indinavir  (cytosol)
   Genes: 1181755.3.4286_56.peg

106. 5-aminosalicylic acid acetylation
   Acetyl-CoA + Isoniazid <-> N-Acetylisoniazid + CoA  (cytosol)
   Genes: 1181755.3.4172_48.peg

107. Isosorbide 5-Mononitrate 2-Beta-D-Glucuronide beta-glucuronidase
   H2O + Isosorbide 5-Mononitrate 2-Beta-D-Glucuronide -> D-glucuronate + Isosorbide 5-Mononitrate  (cytosol)
   Genes: 1181755.3.4286_56.peg

108. Ketoprofen Glucuronide beta-glucuronidase
   H2O + Ketoprofen Glucuronide -> D-glucuronate + H+ + Ketoprofen (2-(3-Benzoylphenyl)Propionic Acid)  (cytosol)
   Genes: 1181755.3.4286_56.peg

109. Losartan-N1-glucuronide beta-glucuronidase
   H2O + Losartan-N1-glucuronide -> D-glucuronate + H+ + Losartan  (cytosol)
   Genes: 1181755.3.4286_56.peg

110. Losartan-M4 (glucuronide derivative) beta-glucuronidase
   H2O + Losartan-M4 (glucuronide derivative) -> D-glucuronate + H+ + Losartan-E3174/ losartan-M6  (cytosol)
   Genes: 1181755.3.4286_56.peg

111. Losartan-N2-glucuronide / Losartan-M7 beta-glucuronidase
   H2O + Losartan-N2-glucuronide / Losartan-M7 -> D-glucuronate + H+ + Losartan  (cytosol)
   Genes: 1181755.3.4286_56.peg

112. Midazolam-glucuronide beta-glucuronidase
   H2O + Midazolam-Glucuronide -> D-glucuronate + H+ + Midazolam  (cytosol)
   Genes: 1181755.3.4286_56.peg

113. Midazolam Glucuronide beta-glucuronidase
   H2O + Midazolam Glucuronide -> D-glucuronate + Midazolam  (cytosol)
   Genes: 1181755.3.4286_56.peg

114. Misonidazole Glucuronide beta-glucuronidase
   H2O + Misonidazole Glucuronide -> D-glucuronate + Misonidazole  (cytosol)
   Genes: 1181755.3.4286_56.peg

115. Morphine 3-Glucuronide beta-glucuronidase
   H2O + Morphine 3-Glucuronide -> D-glucuronate + H+ + Morphine  (cytosol)
   Genes: 1181755.3.4286_56.peg

116. Morphine 6-Glucuronide beta-glucuronidase
   H2O + Morphine 6-Glucuronide -> D-glucuronate + H+ + Morphine  (cytosol)
   Genes: 1181755.3.4286_56.peg

117. Metronidazole Beta-D-Glucuronide beta-glucuronidase
   H2O + Metronidazole Beta-D-Glucuronide -> D-glucuronate + Metronidazole  (cytosol)
   Genes: 1181755.3.4286_56.peg

118. Nisoldipine (M5) Glucuronide beta-glucuronidase
   H2O + Nisoldipine (M5) Glucuronide -> D-glucuronate + H+ + Nisoldipine (M5)  (cytosol)
   Genes: 1181755.3.4286_56.peg

119. Norverapamil Glucuronide beta-glucuronidase
   H2O + H+ + Norverapamil Glucuronide -> D-glucuronate + Norverapamil  (cytosol)
   Genes: 1181755.3.4286_56.peg

120. beta-glucuronidase reaction product export Norverapamil, periplasmatic
   Norverapamil [cytosol] -> Norverapamil [periplasm]

121. N-Hydroxylated Phenacetin Glucuronide beta-glucuronidase
   N-Hydroxylated Phenacetin Glucuronide + H2O -> N-Hydroxylated Phenacetin + D-glucuronate  (cytosol)
   Genes: 1181755.3.4286_56.peg

122. O-Desmethylepigalantamine Glucuronide beta-glucuronidase
   H2O + O-Desmethylepigalantamine Glucuronide -> D-glucuronate + O-Desmethylepigalantamine  (cytosol)
   Genes: 1181755.3.4286_56.peg

123. O-Desmethylgalantamine Glucuronide beta-glucuronidase
   H2O + O-Desmethylgalantamine Glucuronide -> D-glucuronate + O-Desmethylgalantamine  (cytosol)
   Genes: 1181755.3.4286_56.peg

124. Etravarine Monohydroxylated Glucuronide (M7) beta-glucuronidase
   H2O + Etravarine Monohydroxylated Glucuronide (M7) -> D-glucuronate + H+ + Etravarine Monohydroxylated (M1, M2, M3)  (cytosol)
   Genes: 1181755.3.4286_56.peg

125. Phenobarbital O-Glucuronide beta-glucuronidase
   H2O + Phenobarbital O-Glucuronide -> D-glucuronate + P-Hydroxyphenobarbital  (cytosol)
   Genes: 1181755.3.4286_56.peg

126. 3-(3-Hydroxyphenyl)Propionate Glucuronide beta-glucuronidase
   H2O + 3-(3-Hydroxyphenyl)Propionate Glucuronide -> D-glucuronate + p-hydroxyphenylpropionic acid  (cytosol)
   Genes: 1181755.3.4286_56.peg

127. Phenacetin Glucuronide beta-glucuronidase
   H2O + Phenacetin Glucuronide -> N-Hydroxylated Phenacetin + D-glucuronate  (cytosol)
   Genes: 1181755.3.4286_56.peg

128. Probenecid Acyl Beta-D-Glucuronide beta-glucuronidase
   H2O + Probenecid Acyl Beta-D-Glucuronide -> D-glucuronate + H+ + Probenecid  (cytosol)
   Genes: 1181755.3.4286_56.peg

129. Prontosil Glucuronide beta-glucuronidase
   H2O + Prontosil Glucuronide -> D-glucuronate + Prontosil  (cytosol)
   Genes: 1181755.3.4286_56.peg

130. Propranolol Glucuronide beta-glucuronidase
   H2O + Propranolol Glucuronide -> D-glucuronate + Propranolol  (cytosol)
   Genes: 1181755.3.4286_56.peg

131. Paroxetine Mii Glucuronide beta-glucuronidase
   H2O + Paroxetine Mii Glucuronide -> D-glucuronate + H+ + Paroxetine Mii  (cytosol)
   Genes: 1181755.3.4286_56.peg

132. Paroxetine Mi Glucuronide beta-glucuronidase
   H2O + Paroxetine Mi Glucuronide -> D-glucuronate + H+ + Paroxetine Mi  (cytosol)
   Genes: 1181755.3.4286_56.peg

133. pitavastatin-glucuronide beta-glucuronidase
   2 H2O + pitavastatin-glucuronide -> 2 D-glucuronate + 2 H+ + pitavastatin  (cytosol)
   Genes: 1181755.3.4286_56.peg

134. pravastatin glucuronide beta-glucuronidase
   H2O + pravastatin glucuronide -> D-glucuronate + pravastatin  (cytosol)
   Genes: 1181755.3.4286_56.peg

135. Lactam N-Glucuronide Of R406 beta-glucuronidase
   H2O + Lactam N-Glucuronide Of R406 -> D-glucuronate + H+ + R406  (cytosol)
   Genes: 1181755.3.4286_56.peg

136. Glucuronide R529 beta-glucuronidase
   H2O + Glucuronide R529 -> D-glucuronate + H+ + R529  (cytosol)
   Genes: 1181755.3.4286_56.peg

137. Regorafenib-glucuronide beta-glucuronidase
   H2O + regorafenib-N-ß-glucuronide -> D-glucuronate + H+ + Regorafenib  (cytosol)
   Genes: 1181755.3.4286_56.peg

138. Repaglinide Acyl-Beta-D-Glucuronide beta-glucuronidase
   H2O + Repaglinide Acyl-Beta-D-Glucuronide -> D-glucuronate + H+ + Repaglinide  (cytosol)
   Genes: 1181755.3.4286_56.peg

139. SKF 104557 Carbamyl Glucuronide beta-glucuronidase
   H2O + SKF 104557 Carbamyl Glucuronide -> CO2 + D-glucuronate + H+ + SKF 104557 (N-Despropyl Ropinirole)  (cytosol)
   Genes: 1181755.3.4286_56.peg

140. SKF 96990 Glucuronide beta-glucuronidase
   H2O + SKF 96990 Glucuronide -> D-glucuronate + SKF 96990  (cytosol)
   Genes: 1181755.3.4286_56.peg

141. SKF 89124 Glucuronide beta-glucuronidase
   H2O + SKF 89124 Glucuronide -> D-glucuronate + Hydroxy Ropinirole  (cytosol)
   Genes: 1181755.3.4286_56.peg

142. rosuvastatin-glucuronide beta-glucuronidase
   2 H2O + rosuvastatin-glucuronide -> 2 D-glucuronate + 2 H+ + rosuvastatin  (cytosol)
   Genes: 1181755.3.4286_56.peg

143. R-6-Hydroxywarfarin Glucuronate beta-glucuronidase
   R-6-Hydroxywarfarin Glucuronate + H2O -> R-6-Hydroxywarfarin + D-glucuronate + 2 H+  (cytosol)
   Genes: 1181755.3.4286_56.peg

144. R-7-Hydroxy Warfarin Glucuronate beta-glucuronidase
   R-7-Hydroxy Warfarin Glucuronate + H2O -> R-7-Hydroxywarfarin + D-glucuronate + 2 H+  (cytosol)
   Genes: 1181755.3.4286_56.peg

145. R-8-Hydroxywarfarin Glucuronate beta-glucuronidase
   R-8-Hydroxywarfarin Glucuronate + H2O -> R-8-Hydroxywarfarin + D-glucuronate + 2 H+  (cytosol)
   Genes: 1181755.3.4286_56.peg

146. SCH 488128 beta-glucuronidase
   H2O + SCH 488128 -> Ezetimibe + D-glucuronate  (cytosol)
   Genes: 1181755.3.4286_56.peg

147. SCH 57871 Glucuronide beta-glucuronidase
   H2O + SCH 57871 Glucuronide -> D-glucuronate + SCH 57871  (cytosol)
   Genes: 1181755.3.4286_56.peg

148. Selenate reductase (2-demethylmenaquinone), periplasmatic
   2-Demethylmenaquinol 8 [cytosol] + selenate [periplasm] -> 2-Demethylmenaquinone 8 [cytosol] + H2O [periplasm] + selenite [periplasm]

149. Selenate reductase (Menaquinol), periplasmatic
   Menaquinol 8 [cytosol] + selenate [periplasm] -> H2O [periplasm] + Menaquinone 8 [cytosol] + selenite [periplasm]

150. Nw 1689 Acyl Glucuronide beta-glucuronidase
   H2O + Nw 1689 Acyl Glucuronide -> D-glucuronate + H+ + Nw 1689 (N-Dealkylated Safinamide)  (cytosol)
   Genes: 1181755.3.4286_56.peg

151. Sulfathiazole Glucuronide beta-glucuronidase
   H2O + Sulfathiazole Glucuronide -> D-glucuronate + Sulfathiazole  (cytosol)
   Genes: 1181755.3.4286_56.peg

152. simvastatin-acyl-glucuronide beta-glucuronidase
   H2O + simvastatin-acyl-glucuronide -> D-glucuronate + H+ + simvastatin dihydroxy acid form  (cytosol)
   Genes: 1181755.3.4286_56.peg

153. 2-Sulfamoylacetylphenol Glucuronide beta-glucuronidase
   H2O + 2-Sulfamoylacetylphenol Glucuronide -> D-glucuronate + H+ + 2-Sulfamoylacetylphenol  (cytosol)
   Genes: 1181755.3.4286_56.peg

154. SN38 glucuronide beta-glucuronidase
   H2O + SN38 glucuronide -> D-glucuronate + H+ + SN-38  (cytosol)
   Genes: 1181755.3.4286_56.peg

155. Sulfinpyrazone Glucuronide beta-glucuronidase
   H2O + Sulfinpyrazone Glucuronide -> D-glucuronate + Sulfinpyrazone  (cytosol)
   Genes: 1181755.3.4286_56.peg

156. Sulfinpyrazone Sulfone Glucuronide beta-glucuronidase
   H2O + Sulfinpyrazone Sulfone Glucuronide -> D-glucuronate + Sulfinpyrazone Sulfone  (cytosol)
   Genes: 1181755.3.4286_56.peg

157. Sitagliptin M3 (Ether Glucuronide Conjugate Of A Hydroxylated Derivative) beta-glucuronidase
   H2O + Sitagliptin M3 (Ether Glucuronide Conjugate Of A Hydroxylated Derivative) -> D-glucuronate + Sitagliptin  (cytosol)
   Genes: 1181755.3.4286_56.peg

158. Sitagliptin M4 (N-Carbomyl Glucuronide Conjugate) beta-glucuronidase
   H2O + H+ + Sitagliptin M4 (N-Carbomyl Glucuronide Conjugate) -> CO2 + D-glucuronate + Sitagliptin  (cytosol)
   Genes: 1181755.3.4286_56.peg

159. S-4-Hydroxywarfarin Glucuronate beta-glucuronidase
   S-4-Hydroxywarfarin Glucuronate + H2O -> S-4-Hydroxywarfarin + D-glucuronate + 2 H+  (cytosol)
   Genes: 1181755.3.4286_56.peg

160. S-6-Hydroxywarfarin Glucuronate beta-glucuronidase
   S-6-Hydroxywarfarin Glucuronate + H2O -> S-6-Hydroxywarfarin + D-glucuronate + 2 H+  (cytosol)
   Genes: 1181755.3.4286_56.peg

161. N-(2-Methyl-3-Chlorophenyl)-Anthranilic Acid beta-glucuronidase
   H2O + N-(2-Methyl-3-Chlorophenyl)-Anthranilic Acid -> D-glucuronate + H+ + Tolfenamic Acid  (cytosol)
   Genes: 1181755.3.4286_56.peg

162. Troglitazone Glucuronide beta-glucuronidase
   H2O + Troglitazone Glucuronide -> D-glucuronate + Troglitazone  (cytosol)
   Genes: 1181755.3.4286_56.peg

163. NAD(P) transhydrogenase, periplasmatic, EC 1.6.1.1
   2 H+ [periplasm] + NADH [cytosol] + NADP+ [cytosol] -> 2 H+ [cytosol] + NAD+ [cytosol] + NADPH [cytosol]

164. N-(2-Hydroxymethyl-3-Chlorophenyl)-Anthranilic Acid beta-glucuronidase
   H2O + N-(2-Hydroxymethyl-3-Chlorophenyl)-Anthranilic Acid -> D-glucuronate + H+ + Tolfenamic Acid 2  (cytosol)
   Genes: 1181755.3.4286_56.peg

165. N-(2-Hydroxymethyl-3-Chloro-4-Hydroxyphenyl)-Anthranilic Acid beta-glucuronidase
   H2O + N-(2-Hydroxymethyl-3-Chloro-4-Hydroxyphenyl)-Anthranilic Acid -> D-glucuronate + H+ + Tolfenamic Acid 2A  (cytosol)
   Genes: 1181755.3.4286_56.peg

166. N-(2-Formyl-3-Chlorophenyl) Anthranilic Acid beta-glucuronidase
   H2O + N-(2-Formyl-3-Chlorophenyl) Anthranilic Acid -> D-glucuronate + H+ + Tolfenamic Acid 3  (cytosol)
   Genes: 1181755.3.4286_56.peg

167. Tolfenamic Acid M4A beta-glucuronidase
   H2O + Tolfenamic Acid M4A -> D-glucuronate + H+ + Tolfenamic Acid 1A  (cytosol)
   Genes: 1181755.3.4286_56.peg

168. N-(2-Methyl-3- Chloro-4-Hydroxyphenyl)-Anthranilic Acid beta-glucuronidase
   H2O + N-(2-Methyl-3- Chloro-4-Hydroxyphenyl)-Anthranilic Acid -> D-glucuronate + H+ + Tolfenamic Acid 1A  (cytosol)
   Genes: 1181755.3.4286_56.peg

169. Tolfenamic Acid M5A beta-glucuronidase
   H2O + Tolfenamic Acid M5A -> D-glucuronate + Tolfenamic Acid 1B  (cytosol)
   Genes: 1181755.3.4286_56.peg

170. Tolfenamic Acid M5B beta-glucuronidase
   H2O + Tolfenamic Acid M5B -> D-glucuronate + N-(2-Methyl-3-Chloro-5-Hydroxyphenyl)-Anthranilic Acid  (cytosol)
   Genes: 1181755.3.4286_56.peg

171. N-(2-Methyl-3-Chloro-5-Hydroxyphenyl)-Anthranilic Acid beta-glucuronidase
   H2O + N-(2-Methyl-3-Chloro-5-Hydroxyphenyl)-Anthranilic Acid -> D-glucuronate + H+ + Tolfenamic Acid 1B  (cytosol)
   Genes: 1181755.3.4286_56.peg

172. N-(2-Carboxy-3-Chlorophenyl)-Anthranilic Acid beta-glucuronidase
   H2O + N-(2-Carboxy-3-Chlorophenyl)-Anthranilic Acid -> D-glucuronate + H+ + Tolfenamic Acid 4  (cytosol)
   Genes: 1181755.3.4286_56.peg

173. N-(2-Methyl-3-Chloro-4-Metoxyphenyl)-Anthranilic Acid beta-glucuronidase
   H2O + N-(2-Methyl-3-Chloro-4-Metoxyphenyl)-Anthranilic Acid -> D-glucuronate + H+ + Tolfenamic Acid 1X  (cytosol)
   Genes: 1181755.3.4286_56.peg

174. Telmisartan Glucuronide beta-glucuronidase
   H2O + Telmisartan Glucuronide -> D-glucuronate + H+ + Telmisartan  (cytosol)
   Genes: 1181755.3.4286_56.peg

175. Tolcapone N-Acetyl Amino Glucuronide beta-glucuronidase
   H2O + Tolcapone N-Acetyl Amino Glucuronide -> D-glucuronate + Tolcapone N-Acetyl Amino Metabolite  (cytosol)
   Genes: 1181755.3.4286_56.peg

176. Tolcapone Amine Glucuronide beta-glucuronidase
   H2O + Tolcapone Amine Glucuronide -> D-glucuronate + Tolcapone Amine Derivative  (cytosol)
   Genes: 1181755.3.4286_56.peg

177. Tolcapone 3-Beta-D-Glucuronide beta-glucuronidase
   H2O + Tolcapone 3-Beta-D-Glucuronide -> D-glucuronate + Tolcapone  (cytosol)
   Genes: 1181755.3.4286_56.peg

178. Tempol 1-O-Glucuronide And 4-O-Glucoside beta-glucuronidase
   H2O + Tempol 1-O-Glucuronide And 4-O-Glucoside -> D-glucuronate + H+ + Tempol 4-O-Glucoside  (cytosol)
   Genes: 1181755.3.4286_56.peg

179. Tempol 4-O-Glucuronide beta-glucuronidase
   H2O + Tempol 4-O-Glucuronide -> D-glucuronate + H+ + Tempol Hydroxylamine  (cytosol)
   Genes: 1181755.3.4286_56.peg

180. thiomethyl-sulphoxide-acetaminophen-glucuronide beta-glucuronidase
   H2O + thiomethyl-sulphoxide-acetaminophen-glucuronide -> D-glucuronate + thiomethyl-sulphoxide-conjugate-acetaminophen  (cytosol)
   Genes: 1181755.3.4286_56.peg

181. Eltrombopag M3 (Glucuronide Conjugate) beta-glucuronidase
   2 S-Adenosyl-L-homocysteine + Eltrombopag M3 (Glucuronide Conjugate) + 4 H+ + 2 NADH -> 2 S-Adenosyl-L-methionine + D-glucuronate + 2 NAD+ + Sb-611855 (Intermediate Of M3)  (cytosol)
   Genes: 1181755.3.4286_56.peg

182. glucuronide-conjugate of 3-methoxy-acetaminophen beta-glucuronidase
   S-Adenosyl-L-methionine + glucuronide-conjugate of 3-methoxy-acetaminophen + H2O -> 3-methoxy-acetaminophen + S-Adenosyl-L-homocysteine + D-glucuronate + H+  (cytosol)
   Genes: 1181755.3.4286_56.peg

Genes: 1181755.3.4286_56.peg, 1181755.3.153_36.peg, 1181755.3.4172_48.peg, 1181755.3.3086.peg

Subsystem: Drug metabolism